Transport, ABC system in an organism or community that the file does not name
Subsystem of SRR9274925.asm1 (Gibbons-Lab/2021_microbiome_course_data), a genome-scale metabolic model of an organism or community that the file does not name. It holds 6 reactions and 13 genes.
The model file names no subsystems; reactions are grouped by the subsystem or pathway that their identifiers have in BiGG, VMH, KEGG or MetaCyc, so a group may be only a fragment of its pathway.

1. GABA transport via ABC system  periplasm (4ABUTabcpp)
   4-Aminobutanoate [periplasm] + ATP [cytosol] + H2O [cytosol] => 4-Aminobutanoate [cytosol] + ADP [cytosol] + H+ [cytosol] + Phosphate [cytosol]
   Genes: k141_39_69

2. L Alaninylglutamate  LalaLglu  transport via ABC system  periplasm (ALAGLUabcpp)
   L-alanine-L-glutamate [periplasm] + ATP [cytosol] + H2O [cytosol] => L-alanine-L-glutamate [cytosol] + ADP [cytosol] + H+ [cytosol] + Phosphate [cytosol]
   Genes: (k141_13_10 and k141_13_62 and k141_38_25 and k141_38_26) or (k141_13_10 and k141_13_62 and k141_38_22 and k141_38_25 and k141_38_26)

3. D Ornithine transport via ABC system  periplasm (DORNabcpp)
   ATP [cytosol] + H2O [cytosol] + D-Ornithine [periplasm] => ADP [cytosol] + H+ [cytosol] + D-Ornithine [cytosol] + Phosphate [cytosol]
   Genes: k141_34_8 and k141_38_15 and k141_9_17

4. Phenylacetaldehyde transport via ABC system  periplasm (PACALtabcpp)
   ATP [cytosol] + H2O [cytosol] + Phenylacetaldehyde [periplasm] => ADP [cytosol] + H+ [cytosol] + Phenylacetaldehyde [cytosol] + Phosphate [cytosol]
   Genes: k141_33_30

5. Phenyl ethylamine transport via ABC system  periplasm (PEAtabcpp)
   ATP [cytosol] + H2O [cytosol] + Phenethylamine [periplasm] => ADP [cytosol] + H+ [cytosol] + Phenethylamine [cytosol] + Phosphate [cytosol]
   Genes: k141_33_30

6. Urea transport via ABC system (periplasm) (UREAabcpp)
   ATP [cytosol] + H2O [cytosol] + Urea [periplasm] => ADP [cytosol] + H+ [cytosol] + Phosphate [cytosol] + Urea [cytosol]
   Genes: (k141_19_15 and k141_19_16) or (k141_19_15 and k141_19_16 and k141_19_18)
   Rhea 32803, 32804; MetaNetX MNXR105155

Genes: k141_39_69, k141_13_10, k141_13_62, k141_38_25, k141_38_26, k141_38_22, k141_34_8, k141_38_15, k141_9_17, k141_33_30, k141_19_15, k141_19_16, k141_19_18